A KEGG organism pathway
Organism: Brucella melitensis ATCC 23457 (Prokaryotes > Bacteria > Alphaproteobacteria > Brucella)
The steps and any description are KEGG's general ones. This genome's genes are matched to them by orthology.

[Reactions]
* Adipyl-CoA => 5-Carboxy-2-pentenoyl-CoA. Adipyl-CoA + FAD <=> 5-Carboxy-2-pentenoyl-CoA + FADH2 (R06943, EC 1.3.99.-). Catalysed by acyl-CoA dehydrogenase: BMEA_B0220, BMEA_B1088.
* 5-Carboxy-2-pentenoyl-CoA => (3S)-3-Hydroxyadipyl-CoA. 5-Carboxy-2-pentenoyl-CoA + H2O <=> (3S)-3-Hydroxyadipyl-CoA (R06942, EC 4.2.1.17). Catalysed by enoyl-CoA hydratase: BMEA_A2245, BMEA_B0222, BMEA_B1089; 3-hydroxyacyl-CoA dehydrogenase / enoyl-CoA hydratase / 3-hydroxybutyryl-CoA epimerase: BMEA_B0772.
* (3S)-3-Hydroxyadipyl-CoA => 3-Oxoadipyl-CoA. (3S)-3-Hydroxyadipyl-CoA + NAD+ <=> 3-Oxoadipyl-CoA + NADH + H+ (R06941, EC 1.1.1.35). Catalysed by 3-hydroxyacyl-CoA dehydrogenase / enoyl-CoA hydratase / 3-hydroxybutyryl-CoA epimerase: BMEA_B0772.

The pathway described above: Caprolactam degradation - Brucella melitensis ATCC 23457
KEGG pathway bmi00930
Class: Metabolism > Xenobiotics biodegradation and metabolism
